One subsystem of KBase model GCF_000010785.1, a genome-scale metabolic model of Hydrogenobacter thermophilus TK-6: 10 reactions.
The model file names no subsystems; reactions are grouped by the subsystem or pathway that their identifiers have in BiGG, VMH, KEGG or MetaCyc, so a group may be only a fragment of its pathway.

1. LPS heptose kinase I (LPS core synthesis)
   ATP + heptosyl-heptosyl-kdo2-lipidA -> ADP + 4 H+ + phospho-heptosyl-heptosyl-kdo2-lipidA  (cytosol)

2. heptosyltransferase III (LPS core synthesis)
   ADP-L-glycero-D-manno-heptose + phospho-heptosyl-heptosyl-kdo2-lipidA -> ADP + heptosyl-phospho-heptosyl-heptosyl-kdo2-lipidA  (cytosol)

3. LPS heptose kinase II (LPS core synthesis)
   ATP + heptosyl-phospho-heptosyl-heptosyl-kdo2-lipidA -> ADP + H+ + phospho-heptosyl-phospho-heptosyl-heptosyl-kdo2-lipidA  (cytosol)

4. 3-deoxy-D-manno-octulosonic acid transferase III (LPS core biosynthesis)
   CMP-KDO + phospho-heptosyl-phospho-heptosyl-heptosyl-kdo2-lipidA -> CMP + H+ + kdo-phospho-heptosyl-phospho-heptosyl-heptosyl-kdo2-lipidA  (cytosol)

5. rhamnosyltransferase I (LPS core biosynthesis)
   4 H+ + dTDP-rhamnose + kdo-phospho-heptosyl-phospho-heptosyl-heptosyl-kdo2-lipidA -> dTDP + inner core oligosaccharide lipid A  (cytosol)

6. glucosyltransferase I (LPS core synthesis)
   UDP-glucose + inner core oligosaccharide lipid A -> UDP + 4 H+ + glucosyl-inner core oligosaccharide lipid A  (cytosol)

7. galactosyltransferase I (LPS core synthesis)
   UDP-glucose + glucosyl-inner core oligosaccharide lipid A -> UDP + galactosyl-glucosyl-inner core oligosaccharide lipid A  (cytosol)

8. glucosyltransferase II (LPS core synthesis)
   UDP-glucose + galactosyl-glucosyl-inner core oligosaccharide lipid A -> UDP + glucosyl-galactosyl-glucosyl-inner core oligosaccharide lipid A  (cytosol)

9. glucosyltransferase III (LPS core synthesis)
   UDP-glucose + glucosyl-galactosyl-glucosyl-inner core oligosaccharide lipid A -> UDP + glucosyl-glucosyl-galactosyl-glucosyl-inner core oligosaccharide lipid A  (cytosol)

10. heptosyltransferase IV (LPS core synthesis)
   ADP-L-glycero-D-manno-heptose + glucosyl-glucosyl-galactosyl-glucosyl-inner core oligosaccharide lipid A -> ADP + core oligosaccharide lipid A  (cytosol)

Subsystem: Lipopolysaccharide Biosynthesis / Recycling